Phenylalanine, tyrosine and tryptophan biosynthesis in Gardnerella vaginalis
Subsystem of 2702.190 (emmamglass/Gardnerella_Pangenome), a genome-scale metabolic model of Gardnerella vaginalis. It holds 12 reactions and 13 genes.
The model file names no subsystems; reactions are grouped by the subsystem or pathway that their identifiers have in BiGG, VMH, KEGG or MetaCyc, so a group may be only a fragment of its pathway.
The model names genes by KEGG entries, such as vbr:A6E01_16510. These are probably homologs, not this organism's own genes.

1. L-Arogenate hydro-lyase (decarboxylating), EC 4.2.1.51, 4.2.1.91
   Pretyrosine + H+ => H2O + CO2 + L-Phenylalanine  (cytosol)
   Genes: vbr:A6E01_16510 or gvh:HMPREF9231_0415 or bbay:A4V04_08065

2. Dahpsyn-Rxn.N, EC 2.5.1.54, 4.1.2.15
   H2O + Phosphoenolpyruvate + D-Erythrose4-phosphate => DAHP + Phosphate  (cytosol)
   Genes: gvg:HMPREF0421_20347

3. 3-Dehydroquinate-Synthase-Rxn.D, EC 4.2.3.4
   DAHP => Phosphate + 5-Dehydroquinate  (cytosol)
   Genes: gvg:HMPREF0421_21086

4. 3-DEHYDROQUINATE-DEHYDRATASE-RXN, EC 4.2.1.10
   5-Dehydroquinate <=> 3-Dehydroshikimate + H2O  (cytosol)
   Genes: gvg:HMPREF0421_21085

5. Shikimate 5-Dehydrogenase, EC 1.1.1.25, 1.1.1.282
   Shikimate + NADP <=> NADPH + H+ + 3-Dehydroshikimate  (cytosol)
   Genes: gvg:HMPREF0421_20764

6. ANPRT, EC 2.4.2.18
   Anthranilate + PRPP => N-5-phosphoribosyl-anthranilate + PPi + H+  (cytosol)
   Genes: daa:AKL17_1428

7. ATP:shikimate 3-phosphotransferase, EC 2.7.1.71
   ATP + Shikimate <=> 3-phosphoshikimate + ADP + H+  (cytosol)
   Genes: gvg:HMPREF0421_21086

8. 3-Phosphoshikimate 1-Carboxyvinyltransferase, EC 2.5.1.19
   Phosphoenolpyruvate + 3-phosphoshikimate => Phosphate + 5-O--1-Carboxyvinyl-3-phosphoshikimate  (cytosol)
   Genes: gvh:HMPREF9231_0977

9. Chorismate Synthase, EC 4.2.3.5
   5-O--1-Carboxyvinyl-3-phosphoshikimate => Phosphate + Chorismate  (cytosol)
   Genes: gvg:HMPREF0421_21087

10. Chorismate Mutase, EC 5.4.99.5
   Chorismate => Prephenate  (cytosol)
   Genes: jar:G7057_06415 or gvh:HMPREF9231_0415 or gvh:HMPREF9231_1339

11. Prephenate Dehydratase, EC 4.2.1.51, 4.2.1.91
   H+ + Prephenate => H2O + CO2 + Phenylpyruvate  (cytosol)
   Genes: vbr:A6E01_16510 or gvh:HMPREF9231_0415 or bbay:A4V04_08065

12. Prephenate Dehydrogenase, EC 1.3.1.12
   NAD + Prephenate => NADH + CO2 + p-hydroxyphenylpyruvate  (cytosol)
   Genes: gvg:HMPREF0421_21121